One subsystem of MegaModel for ASV01464;seqs=6653;samples=108 from 1 members (ModelSEED/MicrobiomeNotebooks), a genome-scale metabolic model of an organism or community that the file does not name: 3 reactions and 5 genes.
The model file names no subsystems; reactions are grouped by the subsystem or pathway that their identifiers have in BiGG, VMH, KEGG or MetaCyc, so a group may be only a fragment of its pathway.

1. aspartate kinase, irreversible
   L-aspartate + ATP => 4-Phospho-L-aspartate + ADP  (cytosol)
   Genes: SFHG_RS01770

2. homoserine dehydrogenase (NADH), EC 1.1.1.3
   L-homoserine + NAD+ <=> L-Aspartate 4-semialdehyde + H+ + NADH  (cytosol)
   Genes: SFHG_RS01470

3. 3-Phospho-D-glycerateNAD+ 2-oxidoreductase, EC 1.1.1.95
   3-Phospho-D-glycerate + NAD+ <=> 3-phosphonatooxypyruvate(3-) + H+ + NADH  (cytosol)
   Genes: SFHG_RS09345 or SFHG_RS09300 or SFHG_RS04810

Subsystem: Glycine, serine, alanine, and threonine metabolism